One subsystem of YL31 (AGStecher/OMM12-Resource), a genome-scale metabolic model of Flavonifractor plautii: 32 reactions and 2 genes.

- ATP + NAD -> H+ + ADP + NADP in the cytosol. ATP:NAD+ 2'-phosphotransferase (EC 2.7.1.23), encoded by QQR05826_1.
- ATP + NADH -> H+ + ADP + NADPH in the cytosol. ATP:NADH 2'-phosphotransferase (EC 2.7.1.86, 2.7.1.96), encoded by QQR05826_1.
- H2O + NADP + 2,5-Dioxopentanoate <-> 2 H+ + 2-Oxoglutarate + NADPH in the cytosol. 2,5-dioxopentanoate:NADP+ 5-oxidoreductase (EC 1.2.1.3, 1.1.1.70), encoded by QQR07692_1.
- H2O + NAD + Acetaldehyde -> 2 H+ + NADH + Acetate in the cytosol. Acetaldehyde:NAD+ oxidoreductase (EC 1.2.1.3, 1.1.1.70), encoded by QQR07692_1.
- 2 H+ + NADH + beta-Alanine <-> H2O + NAD + 3-Aminopropanal in the cytosol. 3-aminopropanal:NAD+ oxidoreductase (EC 1.2.1.3, 1.1.1.70), encoded by QQR07692_1.
- H2O + NAD + D-Glyceraldehyde -> 2 H+ + NADH + Glycerate in the cytosol. D-Glyceraldehyde:NAD+ oxidoreductase (EC 1.2.1.3, 1.1.1.70), encoded by QQR07692_1.
- H2O + NADP + 4-Aminobutanal -> 2 H+ + NADPH + GABA in the cytosol. 4-Aminobutyraldehyde:NAD+ oxidoreductase (EC 1.2.1.3, 1.1.1.70), encoded by QQR07692_1.
- H2O + NAD + 4-Aminobutanal -> 2 H+ + NADH + GABA in the cytosol. 4-aminobutanal:NAD+ 1-oxidoreductase (EC 1.2.1.3, 1.1.1.70), encoded by QQR07692_1.
- H2O + NAD + Indoleacetaldehyde <-> 2 H+ + NADH + Indoleacetate in the cytosol. Indole-3-acetaldehyde:NAD+ oxidoreductase (EC 1.2.1.3, 1.1.1.70), encoded by QQR07692_1.
- H2O + NAD + 2-Propyn-1-al <-> 2 H+ + NADH + Propynoate in the cytosol. 2-Propyn-1-al:NAD+ oxidoreductase (EC 1.2.1.3, 1.1.1.70), encoded by QQR07692_1.
- 2 H2O + NAD + Glucurone -> 3 H+ + NADH + D-Glucarate in the cytosol. D-Glucuronolactone:NAD+ oxidoreductase (EC 1.2.1.3, 1.1.1.70), encoded by QQR07692_1.
- H2O + NAD + 4-Trimethylammoniobutanal <-> 2 H+ + NADH + gamma-butyrobetaine in the cytosol. 4-Trimethylammoniobutanal:NAD+ 1-oxidoreductase (EC 1.2.1.3, 1.1.1.70), encoded by QQR07692_1.
- H2O + NAD + Protocatechuatealdehyde <-> 2 H+ + NADH + Homoprotocatechuate in the cytosol. 3,4-Dihydroxyphenylacetaldehyde:NAD+ oxidoreductase (EC 1.2.1.3, 1.1.1.70), encoded by QQR07692_1.
- H2O + NAD + 3-Oxo-2-methylpropanoate <-> 2 H+ + NADH + Methylmalonate in the cytosol. (S)-Methylmalonate semialdehyde:NAD+ oxidoreductase (EC 1.2.1.3, 1.1.1.70), encoded by QQR07692_1.
- H2O + NAD + Imidazole acetaldehyde <-> 2 H+ + NADH + 4-Imidazoleacetate in the cytosol. Imidazole acetaldehyde:NAD+ oxidoreductase (EC 1.2.1.3, 1.1.1.70), encoded by QQR07692_1.
- H2O + NAD + 3alpha,7alpha-Dihydroxy-5beta-cholestan-26-al <-> 2 H+ + NADH + 3alpha,7alpha-Dihydroxy-5beta-cholestanate in the cytosol. 3alpha,7alpha-Dihydroxy-5beta-cholestan-26-al:NAD+ oxidoreductase (EC 1.2.1.3, 1.1.1.70), encoded by QQR07692_1.
- H2O + NAD + 3,4-Dihydroxymandelaldehyde <-> 2 H+ + NADH + Dihydroxymandelic acid in the cytosol. 3,4-Dihydroxymandelaldehyde:NAD+ oxidoreductase (EC 1.2.1.3, 1.1.1.70), encoded by QQR07692_1.
- H2O + NAD + 3-Methoxy-4-hydroxyphenylglycolaldehyde <-> 2 H+ + NADH + Vanillylmandelic acid in the cytosol. 3-Methoxy-4-hydroxyphenylglycolaldehyde:NAD+ oxidoreductase (EC 1.2.1.3, 1.1.1.70), encoded by QQR07692_1.
- H2O + NAD + 5-Hydroxyindoleacetaldehyde <-> 2 H+ + NADH + 5-Hydroxyindoleacetate in the cytosol. 5-Hydroxyindoleacetaldehyde:NAD+ oxidoreductase (EC 1.2.1.3, 1.1.1.70), encoded by QQR07692_1.
- H2O + NAD + N4-Acetylaminobutanal <-> 2 H+ + NADH + 4-Acetamidobutanoate in the cytosol. N4-Acetylaminobutanal:NAD+ oxidoreductase (EC 1.2.1.3, 1.1.1.70), encoded by QQR07692_1.
- H2O + NAD + 2-Chloroethanal <-> 2 H+ + NADH + Chloroacetic acid in the cytosol. Chloroacetaldehyde:NAD+ oxidoreductase (EC 1.2.1.3, 1.1.1.70), encoded by QQR07692_1.
- H2O + NAD + Perillaldehyde <-> 2 H+ + NADH + Perillic acid in the cytosol. Aldehyde:NAD+ oxidoreductase (EC 1.2.1.3, 1.1.1.70), encoded by QQR07692_1.
- H2O + NAD + octanal <-> 2 H+ + NADH + octanoate in the cytosol. 1-octanal dehydrogenase (NAD+) (EC 1.2.1.3, 1.1.1.70), encoded by QQR07692_1.
- H2O + NAD + 1-Octanal <-> 2 H+ + NADH + octanoate in the cytosol. fatty aldehyde dehydrogenase (EC 1.2.1.3, 1.1.1.70), encoded by QQR07692_1.
- NAD + GTP -> H+ + NADP + GDP in the cytosol. NAD kinase (GTP) (EC 2.7.1.23), encoded by QQR05826_1.
- NAD + dATP -> H+ + NADP + dADP in the cytosol. NAD kinase (dATP) (EC 2.7.1.23), encoded by QQR05826_1.
- NAD + dGTP -> H+ + NADP + dGDP in the cytosol. NAD kinase (dGTP) (EC 2.7.1.23), encoded by QQR05826_1.
- NAD + dCTP -> H+ + NADP + dCDP in the cytosol. NAD kinase (dCTP) (EC 2.7.1.23), encoded by QQR05826_1.
- NAD + TTP -> H+ + NADP + dTDP in the cytosol. NAD kinase (dTTP) (EC 2.7.1.23), encoded by QQR05826_1.
- H2O + NADP + Acetaldehyde -> 2 H+ + NADPH + Acetate in the cytosol. aldehyde dehydrogenase, putative / antiquitin, putative (EC 1.2.1.3, 1.1.1.70), encoded by QQR07692_1.
- H2O + NAD + 3-Butyn-1-al <-> 2 H+ + NADH + 3-Butynoate in the cytosol. 3-Butyn-1-al:NAD+ oxidoreductase (EC 1.2.1.3, 1.1.1.70), encoded by QQR07692_1.
- H2O + NAD + 2-Oxopropanal -> 2 H+ + Pyruvate + NADH in the cytosol. ALDEHYDE DEHYDROGENASE (EC 1.2.1.3, 1.1.1.70), encoded by QQR07692_1.

Genes: QQR05826_1, QQR07692_1

Subsystem: mitochondrial NADPH production (yeast)